One subsystem of Enterobacter-Hormaechei (paromita98/RECONSTRUCTION-OF-GENOME-SCALE-METABOLIC-MODEL), a genome-scale metabolic model of Enterobacter hormaechei: 4 reactions and 1 gene.

reaction | equation | compartment | EC | gene rule | PMID
L-Arginine,NADPH:oxygen oxidoreductase (nitric-oxide-forming) | 3 O2 + NADPH + 2 L-Arginine => 2 H2O + H+ + NADP + 2 Citrulline + 2 NO | cytosol | 1.14.13.39 | NZ_CP035385_1_1241526_1242134 | -
L-Arginine,NADPH:oxygen oxidoreductase (N-(omega)-hydroxyarginine-forming) | H+ + O2 + NADPH + L-Arginine => H2O + NADP + N-(omega)-Hydroxyarginine | cytosol | 1.14.13.39 | NZ_CP035385_1_1241526_1242134 | -
N-(omega)-Hydroxyarginine,NADPH:oxygen oxidoreductase | 2 O2 + NADPH + 2 N-(omega)-Hydroxyarginine => 2 H2O + H+ + NADP + 2 Citrulline + 2 NO | cytosol | 1.14.13.39 | NZ_CP035385_1_1241526_1242134 | -
L-Arginine,NADPH:oxygen oxidoreductase (nitric-oxide-forming) | H+ + 4 O2 + 3 NADPH + 2 L-Arginine => 4 H2O + 3 NADP + 2 Citrulline + 2 NO | cytosol | 1.14.13.39 | NZ_CP035385_1_1241526_1242134 | -

Subsystem: nitric oxide biosynthesis I (plants)